A KEGG organism pathway
Organism: Mycobacterium leprae TN (Prokaryotes > Bacteria > Actinomycetota > Mycobacterium)
Projected from a reference pathway through KEGG orthologs, so not all of it need apply to this organism.
Only part of this genome's gene assignments is listed here.

Reaction sequence 1:
1) D-Fructose 6-phosphate + D-Glyceraldehyde 3-phosphate <=> D-Erythrose 4-phosphate + D-Xylulose 5-phosphate (R01067, EC 2.2.1.1). Catalysed by transketolase: tkt (ML0583).
2) D-Erythrose 4-phosphate + D-Fructose 6-phosphate <=> Sedoheptulose 7-phosphate + D-Glyceraldehyde 3-phosphate. Sedoheptulose 7-phosphate + D-Glyceraldehyde 3-phosphate <=> D-Erythrose 4-phosphate + D-Fructose 6-phosphate (R08575, EC 2.2.1.2). Catalysed by transaldolase: tal (ML0582).
3) Sedoheptulose 7-phosphate + D-Glyceraldehyde 3-phosphate <=> D-Ribose 5-phosphate + D-Xylulose 5-phosphate (R01641, EC 2.2.1.1). Catalysed by transketolase: tkt.
4) D-Xylulose 5-phosphate <=> D-Ribulose 5-phosphate. D-Ribulose 5-phosphate <=> D-Xylulose 5-phosphate (R01529, EC 5.1.3.1). Catalysed by ribulose-phosphate 3-epimerase: rpe (ML0554).
5) D-Ribulose 5-phosphate <=> D-Ribose 5-phosphate. D-Ribose 5-phosphate <=> D-Ribulose 5-phosphate (R01056, EC 5.3.1.6). Catalysed by ribose 5-phosphate isomerase B: ML1484.

Reaction sequence 2:
1) Phosphoenolpyruvate + CO2 <=> Oxaloacetate. Orthophosphate + Oxaloacetate <=> H2O + Phosphoenolpyruvate + CO2 (R00345, EC 4.1.1.31). Catalysed by phosphoenolpyruvate carboxylase: ppc (ML0578).
2) Oxaloacetate <=> (S)-Malate. (S)-Malate + NAD+ <=> Oxaloacetate + NADH + H+ (R00342, EC 1.1.1.37). Catalysed by malate dehydrogenase: mdh (ML1091).

Reaction sequence 3 (genes listed for only part of it):
1) CO2 + D-Ribulose 1,5-bisphosphate <=> 3-Phospho-D-glycerate. Reaction R00024.
2) 3-Phospho-D-glycerate <=> 3-Phospho-D-glyceroyl phosphate. ATP + 3-Phospho-D-glycerate <=> ADP + 3-Phospho-D-glyceroyl phosphate (R01512, EC 2.7.2.3). Catalysed by phosphoglycerate kinase: pgk (ML0571).
3) 3-Phospho-D-glyceroyl phosphate <=> D-Glyceraldehyde 3-phosphate. D-Glyceraldehyde 3-phosphate + Orthophosphate + NAD+ <=> 3-Phospho-D-glyceroyl phosphate + NADH + H+ (R01061, EC 1.2.1.12). Catalysed by glyceraldehyde 3-phosphate dehydrogenase (phosphorylating): gap (ML0570).
4) D-Glyceraldehyde 3-phosphate <=> Glycerone phosphate (R01015, EC 5.3.1.1). Catalysed by triosephosphate isomerase (TIM): tpi (ML0572).
5) D-Glyceraldehyde 3-phosphate + Glycerone phosphate <=> D-Fructose 1,6-bisphosphate. D-Fructose 1,6-bisphosphate <=> Glycerone phosphate + D-Glyceraldehyde 3-phosphate (R01068, EC 4.1.2.13). Catalysed by fructose-bisphosphate aldolase, class II: fba (ML0286).
6) D-Fructose 1,6-bisphosphate <=> D-Fructose 6-phosphate. D-Fructose 1,6-bisphosphate + H2O <=> D-Fructose 6-phosphate + Orthophosphate (R00762, EC 3.1.3.11). Catalysed by fructose-1,6-bisphosphatase II: ML1946.
7) D-Fructose 6-phosphate + D-Glyceraldehyde 3-phosphate <=> D-Erythrose 4-phosphate + D-Xylulose 5-phosphate. Reaction R01067 (tkt), as in step 1 of reaction sequence 1.
8) D-Erythrose 4-phosphate + Glycerone phosphate <=> Sedoheptulose 1,7-bisphosphate. Sedoheptulose 1,7-bisphosphate <=> Glycerone phosphate + D-Erythrose 4-phosphate (R01829, EC 4.1.2.13). Catalysed by fructose-bisphosphate aldolase, class II: fba.
9) From the product of step 7: D-Erythrose 4-phosphate + D-Fructose 6-phosphate <=> Sedoheptulose 7-phosphate + D-Glyceraldehyde 3-phosphate. Reaction R08575 (tal), as in step 2 of reaction sequence 1.
10) From the product of step 8: Sedoheptulose 1,7-bisphosphate <=> Sedoheptulose 7-phosphate. Reaction R01845.
11) Sedoheptulose 7-phosphate + D-Glyceraldehyde 3-phosphate <=> D-Ribose 5-phosphate + D-Xylulose 5-phosphate. Reaction R01641 (tkt), as in step 3 of reaction sequence 1.
12) D-Ribose 5-phosphate <=> D-Ribulose 5-phosphate. Reaction R01056 (ML1484), as in step 5 of reaction sequence 1.
13) From the product of step 11: D-Xylulose 5-phosphate <=> D-Ribulose 5-phosphate. Reaction R01529 (rpe), as in step 4 of reaction sequence 1.
14) D-Ribulose 5-phosphate <=> D-Ribulose 1,5-bisphosphate. Reaction R01523.

Reaction sequence 4 (genes listed for only part of it):
1) beta-D-Glucose 6-phosphate <=> D-Glucono-1,5-lactone 6-phosphate. Reaction R02736 or R10907.
2) D-Glucono-1,5-lactone 6-phosphate <=> 6-Phospho-D-gluconate. D-Glucono-1,5-lactone 6-phosphate + H2O <=> 6-Phospho-D-gluconate (R02035, EC 3.1.1.31). Catalysed by 6-phosphogluconolactonase: pgl (ML0579).
3) 6-Phospho-D-gluconate <=> D-Ribulose 5-phosphate. 6-Phospho-D-gluconate + NADP+ <=> D-Ribulose 5-phosphate + CO2 + NADPH + H+ (R01528, EC 1.1.1.44). Catalysed by 6-phosphogluconate dehydrogenase: gnd (ML2065). Alternatively: 6-Phospho-D-gluconate + NAD+ <=> D-Ribulose 5-phosphate + CO2 + NADH + H+ (R10221, EC 1.1.1.343). Catalysed by 6-phosphogluconate dehydrogenase: gnd.
4) D-Ribulose 5-phosphate <=> D-Xylulose 5-phosphate. Reaction R01529 (rpe), as in step 4 of reaction sequence 1.
5) From the product of step 3: D-Ribulose 5-phosphate <=> D-Ribose 5-phosphate. Reaction R01056 (ML1484), as in step 5 of reaction sequence 1.
6) D-Ribose 5-phosphate + D-Xylulose 5-phosphate <=> Sedoheptulose 7-phosphate + D-Glyceraldehyde 3-phosphate. Reaction R01641 (tkt), as in step 3 of reaction sequence 1.
7) Sedoheptulose 7-phosphate + D-Glyceraldehyde 3-phosphate <=> D-Erythrose 4-phosphate + D-Fructose 6-phosphate. Reaction R08575 (tal), as in step 2 of reaction sequence 1.
8) D-Erythrose 4-phosphate + D-Xylulose 5-phosphate <=> D-Fructose 6-phosphate + D-Glyceraldehyde 3-phosphate. Reaction R01067 (tkt), as in step 1 of reaction sequence 1.
9) D-Fructose 6-phosphate <=> alpha-D-Glucose 6-phosphate. alpha-D-Glucose 6-phosphate <=> D-Fructose 6-phosphate (R13199, EC 5.3.1.9). Catalysed by glucose-6-phosphate isomerase: pgi (ML0150).
10) alpha-D-Glucose 6-phosphate <=> beta-D-Glucose 6-phosphate (R02739, EC 5.3.1.9). Catalysed by glucose-6-phosphate isomerase: pgi.

Reaction sequence 5 (genes listed for only part of it):
1) Acetyl-CoA <=> Pyruvate. Reaction R01196 or R10866.
2) Pyruvate <=> Phosphoenolpyruvate. ATP + Pyruvate + Orthophosphate <=> AMP + Phosphoenolpyruvate + Diphosphate (R00206, EC 2.7.9.1). Catalysed by pyruvate, orthophosphate dikinase: ppdK (ML0955).
3) Phosphoenolpyruvate <=> Oxaloacetate. Reaction R00345 (ppc), as in step 1 of reaction sequence 2.
4) Oxaloacetate <=> (S)-Malate. Reaction R00342 (mdh), as in step 2 of reaction sequence 2.
5) (S)-Malate <=> Fumarate. (S)-Malate <=> Fumarate + H2O (R01082, EC 4.2.1.2). Catalysed by fumarate hydratase, class II: fum (ML1947).
6) Fumarate <=> Succinate. Quinone + Succinate <=> Hydroquinone + Fumarate (R02164, EC 1.3.5.1). Catalysed by succinate dehydrogenase flavoprotein subunit: sdhA (ML0697); succinate dehydrogenase iron-sulfur subunit: sdhB (ML0696); succinate dehydrogenase cytochrome b subunit: sdhC (ML0699); succinate dehydrogenase membrane anchor subunit: sdhD (ML0698).
7) Succinate <=> Succinyl-CoA. ATP + Succinate + CoA <=> ADP + Orthophosphate + Succinyl-CoA (R00405, EC 6.2.1.5). Catalysed by succinyl-CoA synthetase alpha subunit: sucD (ML0156); succinyl-CoA synthetase beta subunit: sucC (ML0155).
8) Succinyl-CoA <=> 2-Oxoglutarate. Reaction R01197.
9) 2-Oxoglutarate <=> Isocitrate. Isocitrate + NADP+ <=> 2-Oxoglutarate + CO2 + NADPH + H+ (R00267, EC 1.1.1.42). Catalysed by isocitrate dehydrogenase: icd2 (ML2672).
10) Isocitrate <=> cis-Aconitate. Isocitrate <=> cis-Aconitate + H2O (R01900, EC 4.2.1.3). Catalysed by aconitate hydratase: acn (ML1814).
11) cis-Aconitate <=> Citrate. Citrate <=> cis-Aconitate + H2O (R01325, EC 4.2.1.3). Catalysed by aconitate hydratase: acn.
12) Citrate <=> (3S)-Citryl-CoA. Reaction R01322.
13) (3S)-Citryl-CoA <=> Oxaloacetate + Acetyl-CoA. Reaction R00354.

Reaction sequence 6:
1) 5-Amino-6-(1-D-ribitylamino)uracil <=> 5-Amino-5-(4-hydroxybenzyl)-6-(D-ribitylimino)-5,6-dihydrouracil. 5-Amino-6-(1-D-ribitylamino)uracil + L-Tyrosine + S-Adenosyl-L-methionine <=> 5-Amino-5-(4-hydroxybenzyl)-6-(D-ribitylimino)-5,6-dihydrouracil + Iminoglycine + L-Methionine + 5'-Deoxyadenosine (R12161, EC 2.5.1.147). Catalysed by FO synthase: ML1492.
2) 5-Amino-5-(4-hydroxybenzyl)-6-(D-ribitylimino)-5,6-dihydrouracil <=> 7,8-Didemethyl-8-hydroxy-5-deazariboflavin. 5-Amino-5-(4-hydroxybenzyl)-6-(D-ribitylimino)-5,6-dihydrouracil + S-Adenosyl-L-methionine <=> 7,8-Didemethyl-8-hydroxy-5-deazariboflavin + Ammonia + L-Methionine + 5'-Deoxyadenosine (R12162, EC 4.3.1.32). Catalysed by FO synthase: ML1492.
3) New starting compound: (2S)-2-Phospholactate <=> (2S)-Lactyl-2-diphospho-5'-guanosine. (2S)-2-Phospholactate + GTP <=> (2S)-Lactyl-2-diphospho-5'-guanosine + Diphosphate (R09397, EC 2.7.7.68). Catalysed by 2-phospho-L-lactate/phosphoenolpyruvate guanylyltransferase: ML1680.
4) (2S)-Lactyl-2-diphospho-5'-guanosine + 7,8-Didemethyl-8-hydroxy-5-deazariboflavin <=> Coenzyme F420-0. 7,8-Didemethyl-8-hydroxy-5-deazariboflavin + (2S)-Lactyl-2-diphospho-5'-guanosine <=> Coenzyme F420-0 + GMP (R09398, EC 2.7.8.28). Catalysed by LPPG:FO 2-phospho-L-lactate transferase: ML0759.
5) Coenzyme F420-0 <=> Coenzyme F420-1. Coenzyme F420-0 + GTP + L-Glutamate <=> Coenzyme F420-1 + GDP + Orthophosphate (R09399, EC 6.3.2.31). Catalysed by dehydro coenzyme F420 reductase / coenzyme F420-0:L-glutamate ligase / coenzyme F420-1:gamma-L-glutamate ligase: ML0758.
6) Coenzyme F420-1 <=> Coenzyme F420. Coenzyme F420-1 + GTP + L-Glutamate <=> Coenzyme F420 + GDP + Orthophosphate (R09400, EC 6.3.2.34). Catalysed by dehydro coenzyme F420 reductase / coenzyme F420-0:L-glutamate ligase / coenzyme F420-1:gamma-L-glutamate ligase: ML0758.

Further reactions:
- Acetyl-CoA <=> Malonyl-CoA. ATP + Acetyl-CoA + HCO3- <=> ADP + Orthophosphate + Malonyl-CoA (R00742, EC 6.4.1.2). Catalysed by acetyl-CoA carboxylase biotin carboxyl carrier protein: ML0802; acetyl-CoA/propionyl-CoA/long-chain acyl-CoA carboxylase, biotin carboxylase, biotin carboxyl carrier protein: bccA (ML0726); acetyl-CoA/propionyl-CoA carboxylase carboxyl transferase subunit: ML1657.
- 3-Hydroxypropionyl-CoA <=> Propenoyl-CoA. 3-Hydroxypropionyl-CoA <=> Propenoyl-CoA + H2O (R03045, EC 4.2.1.17). Catalysed by enoyl-CoA hydratase: ML1241, ML1724, ML2402; 3-hydroxyacyl-CoA dehydrogenase / enoyl-CoA hydratase / 3-hydroxybutyryl-CoA epimerase: fadB (ML2161).
- Propanoyl-CoA <=> (S)-Methylmalonyl-CoA. ATP + Propanoyl-CoA + HCO3- <=> ADP + Orthophosphate + (S)-Methylmalonyl-CoA (R01859, EC 6.4.1.3). Catalysed by acetyl-CoA/propionyl-CoA/long-chain acyl-CoA carboxylase, biotin carboxylase, biotin carboxyl carrier protein: bccA; acetyl-CoA/propionyl-CoA carboxylase carboxyl transferase subunit: ML1657; propionyl-CoA/long-chain acyl-CoA carboxylase carboxyl transferase subunit: accD5 (ML0731); acyl-CoA carboxylase epsilon subunit: ML0730.
- (S)-Methylmalonyl-CoA <=> (R)-Methylmalonyl-CoA. (R)-Methylmalonyl-CoA <=> (S)-Methylmalonyl-CoA (R02765, EC 5.1.99.1). Catalysed by methylmalonyl-CoA/ethylmalonyl-CoA epimerase: ML1157.
- (R)-Methylmalonyl-CoA <=> Succinyl-CoA (R00833, EC 5.4.99.2). Catalysed by methylmalonyl-CoA mutase: mutB (ML1799), mutA (ML1800).
- Crotonoyl-CoA <=> (S)-3-Hydroxybutanoyl-CoA. (S)-3-Hydroxybutanoyl-CoA <=> Crotonoyl-CoA + H2O (R03026, EC 4.2.1.17). Catalysed by enoyl-CoA hydratase: ML1241, ML1724, ML2402; 3-hydroxyacyl-CoA dehydrogenase / enoyl-CoA hydratase / 3-hydroxybutyryl-CoA epimerase: fadB.
- (S)-3-Hydroxybutanoyl-CoA <=> Acetoacetyl-CoA. (S)-3-Hydroxybutanoyl-CoA + NAD+ <=> Acetoacetyl-CoA + NADH + H+ (R01975, EC 1.1.1.35). Catalysed by 3-hydroxyacyl-CoA dehydrogenase / enoyl-CoA hydratase / 3-hydroxybutyryl-CoA epimerase: fadB.
- Acetoacetyl-CoA <=> Acetyl-CoA. 2 Acetyl-CoA <=> CoA + Acetoacetyl-CoA (R00238, EC 2.3.1.9). Catalysed by acetyl-CoA C-acetyltransferase: fadA4 (ML1158), fadA (ML2162), fadA2 (ML2564).
- (2S)-Ethylmalonyl-CoA <=> (2R)-Ethylmalonyl-CoA (R09979, EC 5.1.99.1). Catalysed by methylmalonyl-CoA/ethylmalonyl-CoA epimerase: ML1157.
- Oxaloacetate + Acetyl-CoA <=> Citrate. Citrate + CoA <=> Acetyl-CoA + H2O + Oxaloacetate (R00351, EC 2.3.3.1). Catalysed by citrate synthase: gltA2 (ML2130).
- Isocitrate <=> Oxalosuccinate. Isocitrate + NADP+ <=> Oxalosuccinate + NADPH + H+ (R01899, EC 1.1.1.42). Catalysed by isocitrate dehydrogenase: icd2.
- Oxalosuccinate <=> 2-Oxoglutarate. Oxalosuccinate <=> 2-Oxoglutarate + CO2 (R00268, EC 1.1.1.42). Catalysed by isocitrate dehydrogenase: icd2.
- 2-Oxoglutarate <=> L-Glutamate. L-Glutamate + NADP+ + H2O <=> 2-Oxoglutarate + Ammonia + NADPH + H+ (R00248, EC 1.4.1.13). Catalysed by glutamate synthase (NADPH) large chain: gltB (ML0061); glutamate synthase (NADPH) small chain: gltD (ML0062).
- 5-Aminopentanoate <=> 5-Oxopentanoate. 5-Aminopentanoate + 2-Oxoglutarate <=> 5-Oxopentanoate + L-Glutamate (R02274, EC 2.6.1.48). Catalysed by 4-aminobutyrate aminotransferase / (S)-3-amino-2-methylpropionate transaminase / 5-aminovalerate transaminase: gabT (ML0485).
- 5-Oxopentanoate <=> Glutarate. 5-Oxopentanoate + NAD+ + H2O <=> Glutarate + NADH + H+ (R02401, EC 1.2.1.20). Catalysed by succinate-semialdehyde dehydrogenase / glutarate-semialdehyde dehydrogenase: gabD (ML2573).
- Glycine <=> L-Serine. 5,10-Methylenetetrahydrofolate + Glycine + H2O <=> Tetrahydrofolate + L-Serine (R00945, EC 2.1.2.1). Catalysed by glycine hydroxymethyltransferase: glyA (ML1953).
- 2-Phospho-D-glycerate <=> Phosphoenolpyruvate. 2-Phospho-D-glycerate <=> Phosphoenolpyruvate + H2O (R00658, EC 4.2.1.11). Catalysed by enolase 1/2/3: eno (ML0255).
- 5-Carboxy-2-pentenoyl-CoA <=> (3S)-3-Hydroxyadipyl-CoA. 5-Carboxy-2-pentenoyl-CoA + H2O <=> (3S)-3-Hydroxyadipyl-CoA (R06942, EC 4.2.1.17). Catalysed by enoyl-CoA hydratase: ML1241, ML1724, ML2402; 3-hydroxyacyl-CoA dehydrogenase / enoyl-CoA hydratase / 3-hydroxybutyryl-CoA epimerase: fadB.
- (3S)-3-Hydroxyadipyl-CoA <=> 3-Oxoadipyl-CoA. (3S)-3-Hydroxyadipyl-CoA + NAD+ <=> 3-Oxoadipyl-CoA + NADH + H+ (R06941, EC 1.1.1.157, 1.1.1.35). Catalysed by 3-hydroxybutyryl-CoA dehydrogenase: fadB2 (ML2461); 3-hydroxyacyl-CoA dehydrogenase / enoyl-CoA hydratase / 3-hydroxybutyryl-CoA epimerase: fadB.
- 10-Formyltetrahydrofolate <=> 5,10-Methenyltetrahydrofolate. 5,10-Methenyltetrahydrofolate + H2O <=> 10-Formyltetrahydrofolate + H+ (R01655, EC 3.5.4.9). Catalysed by methylenetetrahydrofolate dehydrogenase (NADP+) / methenyltetrahydrofolate cyclohydrolase: folD (ML0674).
- 5,10-Methenyltetrahydrofolate <=> 5,10-Methylenetetrahydrofolate. 5,10-Methylenetetrahydrofolate + NADP+ <=> 5,10-Methenyltetrahydrofolate + NADPH (R01220, EC 1.5.1.5). Catalysed by methylenetetrahydrofolate dehydrogenase (NADP+) / methenyltetrahydrofolate cyclohydrolase: folD.
- (2R)-3-Sulfolactate <=> 3-Sulfopyruvate. (2R)-3-Sulfolactate + NAD+ <=> 3-Sulfopyruvate + NADH + H+ (R07136, EC 1.1.1.37). Catalysed by malate dehydrogenase: mdh.
- L-Aspartate <=> 4-Phospho-L-aspartate. ATP + L-Aspartate <=> ADP + 4-Phospho-L-aspartate (R00480, EC 2.7.2.4). Catalysed by aspartate kinase: ask (ML2323).
- 4-Phospho-L-aspartate <=> L-Aspartate 4-semialdehyde. L-Aspartate 4-semialdehyde + Orthophosphate + NADP+ <=> 4-Phospho-L-aspartate + NADPH + H+ (R02291, EC 1.2.1.11). Catalysed by aspartate-semialdehyde dehydrogenase: asd (ML2322).
- D-Fructose 6-phosphate <=> D-Fructose 1,6-bisphosphate. ATP + D-Fructose 6-phosphate <=> ADP + D-Fructose 1,6-bisphosphate (R00756, EC 2.7.1.11). Catalysed by ATP-dependent phosphofructokinase / diphosphate-dependent phosphofructokinase: pfkA (ML1701).
- (Z)-But-2-ene-1,2,3-tricarboxylate <=> (2S,3R)-3-Hydroxybutane-1,2,3-tricarboxylate. (2S,3R)-3-Hydroxybutane-1,2,3-tricarboxylate <=> (Z)-But-2-ene-1,2,3-tricarboxylate + H2O (R04425, EC 4.2.1.99). Catalysed by aconitate hydratase A / 2-methylisocitrate dehydratase: acn.
- Acetaldehyde <=> Acetate. Acetaldehyde + NAD+ + H2O <=> Acetate + NADH + H+ (R00710, EC 1.2.1.3). Catalysed by aldehyde dehydrogenase (NAD+): ML2639.
- Glycolate <=> Glyoxylate. Glycolate + Oxygen <=> Glyoxylate + Hydrogen peroxide (R00475, EC 1.1.3.15). Catalysed by glycolate dehydrogenase FAD-linked subunit: ML1103.
- Glycolate <=> Glyoxylate. Glycolate + Acceptor <=> Glyoxylate + Reduced acceptor (R00476, EC 1.1.99.14). Catalysed by glycolate dehydrogenase FAD-linked subunit: ML1103.
- (S)-Malate <=> Glyoxylate. (S)-Malate + CoA <=> Acetyl-CoA + H2O + Glyoxylate (R00472, EC 2.3.3.9). Catalysed by malate synthase: glcB (ML2069).
- Pyruvate <=> Phosphoenolpyruvate. ATP + Pyruvate <=> ADP + Phosphoenolpyruvate (R00200, EC 2.7.1.40). Catalysed by pyruvate kinase: pykA (ML1277).
- Phosphoenolpyruvate <=> Enolpyruvoyl-2-diphospho-5'-guanosine. Phosphoenolpyruvate + GTP <=> Enolpyruvoyl-2-diphospho-5'-guanosine + Diphosphate (R12646, EC 2.7.7.105). Catalysed by 2-phospho-L-lactate/phosphoenolpyruvate guanylyltransferase: ML1680.
- Enolpyruvoyl-2-diphospho-5'-guanosine + 7,8-Didemethyl-8-hydroxy-5-deazariboflavin <=> Dehydro coenzyme F420-0. Enolpyruvoyl-2-diphospho-5'-guanosine + 7,8-Didemethyl-8-hydroxy-5-deazariboflavin <=> GMP + Dehydro coenzyme F420-0 (R12648, EC 2.7.8.28). Catalysed by LPPG:FO 2-phospho-L-lactate transferase: ML0759.
- Dehydro coenzyme F420-0 <=> Coenzyme F420-0. Coenzyme F420-0 + FMN <=> Dehydro coenzyme F420-0 + Reduced FMN (R12720, EC 1.3.8.17). Catalysed by dehydro coenzyme F420 reductase / coenzyme F420-0:L-glutamate ligase / coenzyme F420-1:gamma-L-glutamate ligase: ML0758.
- Pyruvate <=> Acetyl-CoA. Pyruvate + CoA + NAD+ <=> Acetyl-CoA + CO2 + NADH + H+ (R00209, EC 1.2.1.104). Catalysed by pyruvate dehydrogenase E1 component: aceE (ML1651); dihydrolipoyl dehydrogenase: lpd (ML2387); pyruvate dehydrogenase E2 component (dihydrolipoyllysine-residue acetyltransferase): ML0861.
- Succinate semialdehyde <=> Succinate. Succinate semialdehyde + NAD+ + H2O <=> Succinate + NADH + H+ (R00713, EC 1.2.1.16). Catalysed by succinate-semialdehyde dehydrogenase / glutarate-semialdehyde dehydrogenase: gabD.
- Succinate semialdehyde <=> Succinate. Succinate semialdehyde + NADP+ + H2O <=> Succinate + NADPH + H+ (R00714, EC 1.2.1.16, 1.2.1.79). Catalysed by succinate-semialdehyde dehydrogenase / glutarate-semialdehyde dehydrogenase: gabD.
- (S)-3-Hydroxybutanoyl-CoA <=> Acetoacetyl-CoA. (S)-3-Hydroxybutanoyl-CoA + NADP+ <=> Acetoacetyl-CoA + NADPH + H+ (R01976, EC 1.1.1.157). Catalysed by 3-hydroxybutyryl-CoA dehydrogenase: fadB2.
- Oxaloacetate <=> Phosphoenolpyruvate. GTP + Oxaloacetate <=> GDP + Phosphoenolpyruvate + CO2 (R00431, EC 4.1.1.32). Catalysed by phosphoenolpyruvate carboxykinase (GTP): pckA (ML2624).
- Oxaloacetate <=> Phosphoenolpyruvate. ITP + Oxaloacetate <=> IDP + Phosphoenolpyruvate + CO2 (R00726, EC 4.1.1.32). Catalysed by phosphoenolpyruvate carboxykinase (GTP): pckA.
- L-Glutamate <=> L-Glutamine. 2 L-Glutamate + NADP+ <=> L-Glutamine + 2-Oxoglutarate + NADPH + H+ (R00114, EC 1.4.1.13). Catalysed by glutamate synthase (NADPH) large chain: gltB; glutamate synthase (NADPH) small chain: gltD.
- L-Glutamate <=> 2-Oxoglutarate. L-Glutamate + NAD+ + H2O <=> 2-Oxoglutarate + Ammonia + NADH + H+ (R00243, EC 1.4.1.2). Catalysed by glutamate dehydrogenase: ML1249.
- 2-Oxoglutarate <=> Succinyl-CoA. 2-Oxoglutarate + CoA + NAD+ <=> Succinyl-CoA + CO2 + NADH + H+ (R08549, EC 1.2.1.105). Catalysed by dihydrolipoyl dehydrogenase: lpd; multifunctional 2-oxoglutarate metabolism enzyme: odhA (ML1095).
- 4-Aminobutanoate <=> Succinate semialdehyde. 4-Aminobutanoate + 2-Oxoglutarate <=> Succinate semialdehyde + L-Glutamate (R01648, EC 2.6.1.19). Catalysed by 4-aminobutyrate aminotransferase / (S)-3-amino-2-methylpropionate transaminase / 5-aminovalerate transaminase: gabT.
- L-Glutamate <=> L-Glutamyl-tRNA(Glu). tRNA(Glu) + L-Glutamate + ATP <=> L-Glutamyl-tRNA(Glu) + Diphosphate + AMP (R05578, EC 6.1.1.17). Catalysed by glutamyl-tRNA synthetase: gltS (ML1688).
- L-Glutamyl-tRNA(Glu) <=> (S)-4-Amino-5-oxopentanoate. L-Glutamyl-tRNA(Glu) + NADPH + H+ <=> (S)-4-Amino-5-oxopentanoate + tRNA(Glu) + NADP+ (R04109, EC 1.2.1.70). Catalysed by glutamyl-tRNA reductase: hemA (ML2422).
- (S)-4-Amino-5-oxopentanoate <=> 5-Aminolevulinate. 5-Aminolevulinate <=> (S)-4-Amino-5-oxopentanoate (R02272, EC 5.4.3.8). Catalysed by glutamate-1-semialdehyde 2,1-aminomutase: hemL (ML2414).
- 5-Aminolevulinate <=> Porphobilinogen. 2 5-Aminolevulinate <=> Porphobilinogen + 2 H2O (R00036, EC 4.2.1.24). Catalysed by porphobilinogen synthase: hemB (ML2419).
- Porphobilinogen <=> Hydroxymethylbilane. 4 Porphobilinogen + H2O <=> Hydroxymethylbilane + 4 Ammonia (R00084, EC 2.5.1.61). Catalysed by hydroxymethylbilane synthase: hemC (ML2421).
- Hydroxymethylbilane <=> Uroporphyrinogen III. Hydroxymethylbilane <=> Uroporphyrinogen III + H2O (R03165, EC 4.2.1.75). Catalysed by uroporphyrinogen III methyltransferase / synthase: hemD (ML2420).
- Uroporphyrinogen III <=> Precorrin 2. 2 S-Adenosyl-L-methionine + Uroporphyrinogen III <=> 2 S-Adenosyl-L-homocysteine + Precorrin 2 (R03194, EC 2.1.1.107). Catalysed by uroporphyrinogen III methyltransferase / synthase: hemD.
- Isocitrate <=> Glyoxylate. Isocitrate <=> Succinate + Glyoxylate (R00479, EC 4.1.3.1). Catalysed by isocitrate/methylisocitrate lyase: aceA (ML1985).
- 3-Phospho-D-glycerate <=> 3-Phosphonooxypyruvate. 3-Phospho-D-glycerate + NAD+ <=> 3-Phosphonooxypyruvate + NADH + H+ (R01513, EC 1.1.1.95). Catalysed by D-3-phosphoglycerate dehydrogenase / 2-oxoglutarate reductase: serA (ML1692).
- D-Fructose 6-phosphate <=> D-Fructose 1,6-bisphosphate. Diphosphate + D-Fructose 6-phosphate <=> Orthophosphate + D-Fructose 1,6-bisphosphate (R00764, EC 2.7.1.90). Catalysed by ATP-dependent phosphofructokinase / diphosphate-dependent phosphofructokinase: pfkA.
- D-Ribose 5-phosphate <=> 5-Phospho-alpha-D-ribose 1-diphosphate. ATP + D-Ribose 5-phosphate <=> AMP + 5-Phospho-alpha-D-ribose 1-diphosphate (R01049, EC 2.7.6.1). Catalysed by ribose-phosphate pyrophosphokinase: prsA (ML0248).
- L-Serine <=> O-Acetyl-L-serine. L-Serine + Acetyl-CoA <=> O-Acetyl-L-serine + CoA (R00586, EC 2.3.1.30). Catalysed by serine O-acetyltransferase: cysE (ML0838).
- Hydrogen sulfide + O-Acetyl-L-serine <=> Acetate + L-Cysteine. O-Acetyl-L-serine + Hydrogen sulfide <=> L-Cysteine + Acetate (R00897, EC 2.5.1.47). Catalysed by cysteine synthase: cysK (ML0839).
- L-Serine <=> 5,10-Methylenetetrahydromethanopterin. L-Serine + 5,6,7,8-Tetrahydromethanopterin <=> 5,10-Methylenetetrahydromethanopterin + Glycine + H2O (R09099, EC 2.1.2.1). Catalysed by glycine hydroxymethyltransferase: glyA.
- 2-Phospho-D-glycerate <=> 3-Phospho-D-glycerate (R01518, EC 5.4.2.11). Catalysed by 2,3-bisphosphoglycerate-dependent phosphoglycerate mutase: gpm (ML2441).
- alpha-D-Glucose 6-phosphate <=> beta-D-Fructose 6-phosphate (R02740, EC 5.3.1.9). Catalysed by glucose-6-phosphate isomerase: pgi.
- L-Aspartate 4-semialdehyde <=> (2S,4S)-4-Hydroxy-2,3,4,5-tetrahydrodipicolinate. L-Aspartate 4-semialdehyde + Pyruvate <=> (2S,4S)-4-Hydroxy-2,3,4,5-tetrahydrodipicolinate + H2O (R10147, EC 4.3.3.7). Catalysed by 4-hydroxy-tetrahydrodipicolinate synthase: dapA (ML1513).
- 3-Hydroxypimeloyl-CoA <=> 3-Oxopimeloyl-CoA. 3-Hydroxypimeloyl-CoA + NAD+ <=> 3-Oxopimeloyl-CoA + NADH + H+ (R05305, EC 1.1.1.35). Catalysed by 3-hydroxyacyl-CoA dehydrogenase / enoyl-CoA hydratase / 3-hydroxybutyryl-CoA epimerase: fadB.
- Ammonia <=> L-Glutamine. ATP + L-Glutamate + Ammonia <=> ADP + Orthophosphate + L-Glutamine (R00253, EC 6.3.1.2). Catalysed by glutamine synthetase: glnA (ML0925), glnA2 (ML1631).
- Acrylic acid <=> Acrylamide. Acrylic acid + Ammonia <=> Acrylamide + H2O (R05551, EC 3.5.1.4). Catalysed by amidase: ML1596.
- 3'-Phosphoadenylyl sulfate <=> Adenylyl sulfate. 3'-Phosphoadenylyl sulfate + H2O <=> Adenylyl sulfate + Orthophosphate (R00508, EC 3.1.3.7). Catalysed by 3'(2'), 5'-bisphosphate nucleotidase: ML1301.
- O-Succinyl-L-homoserine + Hydrogen sulfide <=> L-Homocysteine + Succinate (R01288, EC 2.5.1.48, 2.5.1.-). Catalysed by cystathionine gamma-synthase: metB (ML2394); O-succinylhomoserine sulfhydrylase: metZ (ML0275).
- Thiosulfate <=> Sulfite. Thiosulfate + Cyanide ion <=> Sulfite + Thiocyanate (R01931, EC 2.8.1.1). Catalysed by thiosulfate/3-mercaptopyruvate sulfurtransferase: sseA (ML0728), cysA3 (ML2198).
- D-Glucose 1-phosphate <=> UDP-glucose. UTP + D-Glucose 1-phosphate <=> Diphosphate + UDP-glucose (R00289, EC 2.7.7.9). Catalysed by UTP--glucose-1-phosphate uridylyltransferase: galU (ML0182).
- O-Phospho-L-serine <=> L-Serine. O-Phospho-L-serine + H2O <=> L-Serine + Orthophosphate (R00582, EC 3.1.3.3). Catalysed by phosphoserine phosphatase: ML1727.
- Ethanol <=> Acetaldehyde. Ethanol + NADP+ <=> Acetaldehyde + NADPH + H+ (R00746, EC 1.1.1.2). Catalysed by alcohol dehydrogenase (NADP+): adhA (ML1730).
- Ethanol <=> Acetaldehyde. Ethanol + NAD+ <=> Acetaldehyde + NADH + H+ (R00754, EC 1.1.1.1). Catalysed by alcohol dehydrogenase, propanol-preferring: ML2053.
- D-Fructose 1-phosphate <=> Glycerone phosphate. D-Fructose 1-phosphate <=> Glycerone phosphate + D-Glyceraldehyde (R02568, EC 4.1.2.13). Catalysed by fructose-bisphosphate aldolase, class II: fba.
- beta-D-Glucose <=> beta-D-Glucose 6-phosphate. Polyphosphate + beta-D-Glucose <=> Polyphosphate + beta-D-Glucose 6-phosphate (R02187, EC 2.7.1.63). Catalysed by polyphosphate glucokinase: ppgK (ML1023).
- alpha-D-Glucose <=> alpha-D-Glucose 6-phosphate. Polyphosphate + alpha-D-Glucose <=> Polyphosphate + alpha-D-Glucose 6-phosphate (R02189, EC 2.7.1.63). Catalysed by polyphosphate glucokinase: ppgK.
- Cholesterol <=> Cholest-4-en-3-one. Cholesterol + Oxygen <=> Cholest-4-en-3-one + Hydrogen peroxide (R01459, EC 1.1.3.6). Catalysed by cholesterol oxidase: choD (ML0389).
- Pyridoxine <=> Pyridoxal. Pyridoxine + NADP+ <=> Pyridoxal + NADPH + H+ (R01708, EC 1.1.1.65). Catalysed by pyridoxine 4-dehydrogenase: ML0458.
- Pyridoxamine <=> Pyridoxal. Pyridoxamine + H2O + Oxygen <=> Pyridoxal + Ammonia + Hydrogen peroxide (R01710, EC 1.4.3.5). Catalysed by pyridoxamine 5'-phosphate oxidase: pdxH (ML2131).
- Pyridoxine <=> Pyridoxal. Pyridoxine + Oxygen <=> Pyridoxal + Hydrogen peroxide (R01711, EC 1.4.3.5). Catalysed by pyridoxamine 5'-phosphate oxidase: pdxH.
- L-Homoserine <=> O-Phospho-L-homoserine. ATP + L-Homoserine <=> ADP + O-Phospho-L-homoserine (R01771, EC 2.7.1.39). Catalysed by homoserine kinase: thrB (ML1131).
- O-Phospho-L-homoserine <=> L-Threonine. O-Phospho-L-homoserine + H2O <=> L-Threonine + Orthophosphate (R01466, EC 4.2.3.1). Catalysed by threonine synthase: thrC (ML1130).
- L-Homoserine <=> L-Aspartate 4-semialdehyde. L-Homoserine + NAD+ <=> L-Aspartate 4-semialdehyde + NADH + H+ (R01773, EC 1.1.1.3). Catalysed by homoserine dehydrogenase: hom (ML1129).
- L-Homoserine <=> L-Aspartate 4-semialdehyde. L-Homoserine + NADP+ <=> L-Aspartate 4-semialdehyde + NADPH + H+ (R01775, EC 1.1.1.3). Catalysed by homoserine dehydrogenase: hom.
- L-Homoserine <=> O-Succinyl-L-homoserine. Succinyl-CoA + L-Homoserine <=> CoA + O-Succinyl-L-homoserine (R01777, EC 2.3.1.46). Catalysed by homoserine O-acetyltransferase/O-succinyltransferase: metA (ML0682).
- N-Succinyl-LL-2,6-diaminoheptanedioate <=> LL-2,6-Diaminoheptanedioate. N-Succinyl-LL-2,6-diaminoheptanedioate + H2O <=> Succinate + LL-2,6-Diaminoheptanedioate (R02734, EC 3.5.1.18). Catalysed by succinyl-diaminopimelate desuccinylase: dapE (ML1059).
- LL-2,6-Diaminoheptanedioate <=> meso-2,6-Diaminoheptanedioate (R02735, EC 5.1.1.7). Catalysed by diaminopimelate epimerase: dapF (ML0996).
- meso-2,6-Diaminoheptanedioate <=> L-Lysine. meso-2,6-Diaminoheptanedioate <=> L-Lysine + CO2 (R00451, EC 4.1.1.20). Catalysed by diaminopimelate decarboxylase: lysA (ML1128).
- D-Allose 6-phosphate <=> D-Allulose 6-phosphate (R09030, EC 5.3.1.6). Catalysed by ribose 5-phosphate isomerase B: ML1484.
- (2E)-5-Methylhexa-2,4-dienoyl-CoA <=> 3-Hydroxy-5-methylhex-4-enoyl-CoA. (2E)-5-Methylhexa-2,4-dienoyl-CoA + H2O <=> 3-Hydroxy-5-methylhex-4-enoyl-CoA (R08093, EC 4.2.1.17). Catalysed by enoyl-CoA hydratase: ML1241, ML1724, ML2402; 3-hydroxyacyl-CoA dehydrogenase / enoyl-CoA hydratase / 3-hydroxybutyryl-CoA epimerase: fadB.
- 3-Hydroxy-5-methylhex-4-enoyl-CoA <=> 5-Methyl-3-oxo-4-hexenoyl-CoA. 3-Hydroxy-5-methylhex-4-enoyl-CoA + NAD+ <=> 5-Methyl-3-oxo-4-hexenoyl-CoA + NADH + H+ (R08094, EC 1.1.1.35). Catalysed by 3-hydroxyacyl-CoA dehydrogenase / enoyl-CoA hydratase / 3-hydroxybutyryl-CoA epimerase: fadB.
- O-Phospho-L-serine <=> 3-Phosphonooxypyruvate. O-Phospho-L-serine + 2-Oxoglutarate <=> 3-Phosphonooxypyruvate + L-Glutamate (R04173, EC 2.6.1.52). Catalysed by phosphoserine aminotransferase: serC (ML2136).
- Protoanemonin <=> cis-Acetylacrylate. Protoanemonin + H2O <=> cis-Acetylacrylate (R05510, EC 3.1.1.45). Catalysed by carboxymethylenebutenolidase: ML1444.
- 2,3,4,5-Tetrahydrodipicolinate <=> N-Succinyl-2-L-amino-6-oxoheptanedioate. Succinyl-CoA + 2,3,4,5-Tetrahydrodipicolinate + H2O <=> CoA + N-Succinyl-2-L-amino-6-oxoheptanedioate (R04365, EC 2.3.1.117). Catalysed by 2,3,4,5-tetrahydropyridine-2,6-dicarboxylate N-succinyltransferase: ML1058.
- N-Succinyl-LL-2,6-diaminoheptanedioate <=> N-Succinyl-2-L-amino-6-oxoheptanedioate. N-Succinyl-LL-2,6-diaminoheptanedioate + 2-Oxoglutarate <=> N-Succinyl-2-L-amino-6-oxoheptanedioate + L-Glutamate (R04475, EC 2.6.1.17). Catalysed by acetylornithine/N-succinyldiaminopimelate aminotransferase: argD (ML1409).
- cis-4-Carboxymethylenebut-2-en-4-olide <=> 2-Maleylacetate. cis-4-Carboxymethylenebut-2-en-4-olide + H2O <=> 2-Maleylacetate (R03893, EC 3.1.1.45). Catalysed by carboxymethylenebutenolidase: ML1444.
- Chloroacetaldehyde <=> Chloroacetic acid. Chloroacetaldehyde + NAD+ + H2O <=> Chloroacetic acid + NADH + H+ (R05286, EC 1.2.1.3). Catalysed by aldehyde dehydrogenase (NAD+): ML2639.
- trans-3-Chloro-2-propene-1-ol <=> trans-3-Chloroallyl aldehyde. trans-3-Chloro-2-propene-1-ol + NAD+ <=> trans-3-Chloroallyl aldehyde + NADH + H+ (R05233, EC 1.1.1.1). Catalysed by alcohol dehydrogenase, propanol-preferring: ML2053.
- trans-3-Chloroallyl aldehyde <=> trans-3-Chloroacrylic acid. trans-3-Chloroallyl aldehyde + H2O <=> trans-3-Chloroacrylic acid + 2 H+ (R05237, EC 1.2.1.3). Catalysed by aldehyde dehydrogenase (NAD+): ML2639.
- cis-3-Chloro-2-propene-1-ol <=> cis-3-Chloroallyl aldehyde. cis-3-Chloro-2-propene-1-ol + NAD+ <=> cis-3-Chloroallyl aldehyde + NADH + H+ (R05234, EC 1.1.1.1). Catalysed by alcohol dehydrogenase, propanol-preferring: ML2053.
- cis-3-Chloroallyl aldehyde <=> cis-3-Chloroacrylic acid. cis-3-Chloroallyl aldehyde + H2O <=> cis-3-Chloroacrylic acid + 2 H+ (R05238, EC 1.2.1.3). Catalysed by aldehyde dehydrogenase (NAD+): ML2639.
- cis-2-Chloro-4-carboxymethylenebut-2-en-1,4-olide <=> 2-Chloromaleylacetate. cis-2-Chloro-4-carboxymethylenebut-2-en-1,4-olide + H2O <=> 2-Chloromaleylacetate (R05511, EC 3.1.1.45). Catalysed by carboxymethylenebutenolidase: ML1444.
- trans-4-Carboxymethylenebut-2-en-4-olide <=> 2-Maleylacetate. trans-4-Carboxymethylenebut-2-en-4-olide + H2O <=> 2-Maleylacetate (R06838, EC 3.1.1.45). Catalysed by carboxymethylenebutenolidase: ML1444.
- Limonene-1,2-epoxide <=> Limonene-1,2-diol. Limonene-1,2-epoxide + H2O <=> Limonene-1,2-diol (R05784, EC 3.3.2.8). Catalysed by limonene-1,2-epoxide hydrolase: ML0984.
- 2,5-Dichloro-carboxymethylenebut-2-en-4-olide <=> 2,5-Dichloro-4-oxohex-2-enedioate. 2,5-Dichloro-carboxymethylenebut-2-en-4-olide + H2O <=> 2,5-Dichloro-4-oxohex-2-enedioate (R06835, EC 3.1.1.45). Catalysed by carboxymethylenebutenolidase: ML1444.
- 1-Hydroxymethylnaphthalene <=> 1-Naphthaldehyde. 1-Hydroxymethylnaphthalene + NAD+ <=> 1-Naphthaldehyde + NADH + H+ (R06917, EC 1.1.1.1). Catalysed by alcohol dehydrogenase, propanol-preferring: ML2053.
- (2-Naphthyl)methanol <=> 2-Naphthaldehyde. (2-Naphthyl)methanol + NAD+ <=> 2-Naphthaldehyde + NADH + H+ (R06927, EC 1.1.1.1). Catalysed by alcohol dehydrogenase, propanol-preferring: ML2053.
- 2-Phenylacetamide <=> Phenylacetic acid. 2-Phenylacetamide + H2O <=> Phenylacetic acid + Ammonia (R02540, EC 3.5.1.4). Catalysed by amidase: ML1596.
- Thiobenzamide <=> Thiobenzamide S-oxide. Thiobenzamide + Oxygen + NADPH + H+ <=> Thiobenzamide S-oxide + NADP+ + H2O (R07836, EC 1.14.13.-). Catalysed by monooxygenase: ML0065.
- Thiobenzamide S-oxide <=> Thiobenzamide S,S-dioxide. Thiobenzamide S-oxide + NADPH + H+ + Oxygen <=> Thiobenzamide S,S-dioxide + NADP+ + H2O (R07837, EC 1.14.13.-). Catalysed by monooxygenase: ML0065.
- Benzamide <=> Benzoate. Benzamide + H2O <=> Benzoate + Ammonia (R05590, EC 3.5.1.4). Catalysed by amidase: ML1596.
- 5-Fluoromuconolactone <=> 2-Maleylacetate. 5-Fluoromuconolactone + H2O <=> 2-Maleylacetate + Hydrofluoric acid (R08120, EC 3.1.1.45). Catalysed by carboxymethylenebutenolidase: ML1444.
- 4-Fluoromuconolactone <=> 2-Maleylacetate. 4-Fluoromuconolactone + H2O <=> 2-Maleylacetate + Hydrofluoric acid (R08121, EC 3.1.1.45). Catalysed by carboxymethylenebutenolidase: ML1444.
- 2,3,5-Trichlorodienelactone <=> 2,3,5-Trichloromaleylacetate. 2,3,5-Trichlorodienelactone + H2O <=> 2,3,5-Trichloromaleylacetate (R09136, EC 3.1.1.45). Catalysed by carboxymethylenebutenolidase: ML1444.
- 3-Chloro-2-methyldienelactone <=> 3-Chloro-2-methylmaleylacetate. 3-Chloro-2-methyldienelactone + H2O <=> 3-Chloro-2-methylmaleylacetate (R09220, EC 3.1.1.45). Catalysed by carboxymethylenebutenolidase: ML1444.
- 2-Chloro-5-methyl-cis-dienelactone <=> 2-Chloro-5-methylmaleylacetate. 2-Chloro-5-methyl-cis-dienelactone + H2O <=> 2-Chloro-5-methylmaleylacetate (R09222, EC 3.1.1.45). Catalysed by carboxymethylenebutenolidase: ML1444.
- (4S)-Limonene-1,2-epoxide <=> (1R,2R,4S)-Limonene-1,2-diol. (4S)-Limonene-1,2-epoxide + H2O <=> (1R,2R,4S)-Limonene-1,2-diol (R09387, EC 3.3.2.8). Catalysed by limonene-1,2-epoxide hydrolase: ML0984.
- Cholesterol <=> Cholest-4-en-3-one. Cholesterol + NAD+ <=> Cholest-4-en-3-one + NADH + H+ (R09920, EC 1.1.1.145, 5.3.3.1). Catalysed by 3beta-hydroxy-Delta5-steroid dehydrogenase / steroid Delta-isomerase: ML1942.

The pathway described above: Microbial metabolism in diverse environments - Mycobacterium leprae TN
KEGG pathway mle01120
Class: Pathway map

Modules complete in this genome:
- Pentose phosphate pathway, non-oxidative phase, fructose-6P => ribose-5P (M00007)
- CAM (Crassulacean acid metabolism), dark (M00168)

Related pathways:
- Glycolysis / Gluconeogenesis; Citrate cycle (TCA cycle); Pentose phosphate pathway; Fructose and mannose metabolism; Purine metabolism; Glycine, serine and threonine metabolism; Lysine biosynthesis; Lysine degradation; Tyrosine metabolism; Phenylalanine metabolism; Chlorocyclohexane and chlorobenzene degradation; Benzoate degradation; Fluorobenzoate degradation; Inositol phosphate metabolism; Pyruvate metabolism; Toluene degradation; Chloroalkane and chloroalkene degradation; Naphthalene degradation; Aminobenzoate degradation; Glyoxylate and dicarboxylate metabolism; Styrene degradation; Methane metabolism; Vitamin B6 metabolism; Nicotinate and nicotinamide metabolism; Limonene degradation; Pinene, camphor and geraniol degradation; Nitrogen metabolism; Sulfur metabolism; Caprolactam degradation; Steroid degradation
